1736318.0 (lanl/friendlyNets): Peptidoglycan biosynthesis
Organism: Pseudorhodoferax sp. Leaf274
7 reactions and 5 genes.
The model file names no subsystems; reactions are grouped by the subsystem or pathway that their identifiers have in BiGG, VMH, KEGG or MetaCyc, so a group may be only a fragment of its pathway.

1. UDP-N-acetylmuramoyl-L-alanyl-D-glutamyl-L-lysine:alanyl-D-alanine, EC 6.3.2.10
   Ala-Ala + UDP-N-acetylmuramoyl-L-alanyl-gamma-D-glutamyl-L-lysine + ATP -> ADP + Phosphate + H+ + UDPMurAc(oyl-L-Ala-D-gamma-Glu-L-Lys-D-Ala-D-Ala)  (cytosol)
   Genes: WP_056901163.1

2. UDPMurAc(oyl-L-Ala-D-gamma-Glu-L-Lys-D-Ala-D-Ala):undecaprenyl-phosphate phospho-N-acetylmuramoyl-pentapeptide-transferase, EC 2.7.8.13
   Undecaprenylphosphate + UDPMurAc(oyl-L-Ala-D-gamma-Glu-L-Lys-D-Ala-D-Ala) <-> MurAc(oyl-L-Ala-D-gamma-Glu-L-Lys-D-Ala-D-Ala)-diphospho- undecaprenol + UMP  (cytosol)
   Genes: WP_056901162.1

3. UDP-N-acetylmuramoyl-L-alanyl-gamma-D-glutamyl-meso-2,6-diaminopimeloyl-D-alanyl-D-alanine:undecaprenyl-phosphate phospho-N-acetylmuramoyl-pentapeptide-transferase, EC 2.7.8.13
   UDP-N-acetylmuramoyl-L-alanyl-D-glutamyl-6-carboxy-L-lysyl-D-alanyl- D-alanine + Undecaprenylphosphate <-> UMP + Undecaprenyl-diphospho-N-acetylmuramoyl-L-alanyl-D-glutamyl-meso-2-6-diaminopimeloyl-D-alanyl-D-alanine  (cytosol)
   Genes: WP_056901162.1

4. UDP-N-acetyl-D-glucosamine:undecaprenyl-diphospho-N-acetylmuramoyl-L-alanyl-gamma-D-glutamyl-meso-2,6-diaminopimeloyl-D-alanyl-D-alanine 4-beta-N-acetylglucosaminlytransferase, EC 2.4.1.227
   UDP-N-acetylglucosamine + Undecaprenyl-diphospho-N-acetylmuramoyl-L-alanyl-D-glutamyl-meso-2-6-diaminopimeloyl-D-alanyl-D-alanine <-> UDP + Undecaprenyl-diphospho-N-acetylmuramoyl--N-acetylglucosamine-L-ala-D-glu-meso-2-6-diaminopimeloyl-D-ala-D-ala  (cytosol)
   Genes: WP_056901159.1

5. UDP-N-acetyl-D-glucosamine:N-acetyl-alpha-D-muramyl(oyl-L-Ala-gamma-D-Glu-L-Lys-D-Ala-D-Ala)-diphosphoundecaprenol 4-beta-N-acetylglucosaminlytransferase, EC 2.4.1.227
   UDP-N-acetylglucosamine + MurAc(oyl-L-Ala-D-gamma-Glu-L-Lys-D-Ala-D-Ala)-diphospho- undecaprenol <-> UDP + Undecaprenyl-diphospho-N-acetylmuramoyl-(N-acetylglucosamine)-L-alanyl-gamma-D-glutamyl-L-lysyl-D-alanyl-D-alanine  (cytosol)
   Genes: WP_056901159.1

6. Undecaprenyl-diphospho-N-acetylmuramoyl-(N-acetylglucosamine)-L-alanyl-gamma-D-glutamyl-L-lysyl-D-alanyl-D-alanine:ammonia ligase (ADP-forming), EC 6.3.5.-
   Undecaprenyl-diphospho-N-acetylmuramoyl-(N-acetylglucosamine)-L-alanyl-gamma-D-glutamyl-L-lysyl-D-alanyl-D-alanine + ATP + NH3 -> Undecaprenyl-diphospho-N-acetylmuramoyl-(N-acetylglucosamine)-L-alanyl-D-isoglutaminyl-L-lysyl-D-alanyl-D-alanine + ADP + Phosphate + H+  (cytosol)
   Genes: WP_056899964.1

7. Undecaprenyl-diphosphate phosphohydrolase, EC 3.6.1.27
   H2O + Bactoprenyl diphosphate -> Phosphate + 2 H+ + Undecaprenylphosphate  (cytosol)
   Genes: WP_056901951.1